Pathway: Ribosome biogenesis in eukaryotes - Vibrio anguillarum M3
KEGG pathway lag03008
Organism: Vibrio anguillarum M3 (Prokaryotes > Bacteria > other Gammaproteobacteria > Vibrio)
Genes are placed on KEGG's reference pathway by orthology. The organism may not use every step.
Only part of this genome's gene assignments is listed here.
Class: Genetic Information Processing > Translation

[Genes]
- rnc (N175_03760): ribonuclease III [K03685; EC 3.1.26.3]
- N175_14320: oligoribonuclease [K13288; EC 3.1.-.-]
